One subsystem of Lactobacillus agilis strain UMNLA6 (Tjmoutinho/Lactobacillus), a genome-scale metabolic model of Ligilactobacillus agilis: 3 reactions and 2 genes.
The model file names no subsystems; reactions are grouped by the subsystem or pathway that their identifiers have in BiGG, VMH, KEGG or MetaCyc, so a group may be only a fragment of its pathway.

1. (R,R)-Butane-2,3-diol:NAD+ oxidoreductase, EC 1.1.1.4
   NAD + BDOH <=> NADH + H+ + ACTN  (cytosol)
   Genes: 1601_._7_._peg_._1456

2. (R)-Acetoin racemase, EC 5.1.2.4
   ACTN <=> (S)-Acetoin  (cytosol)
   Genes: 1601_._7_._peg_._1357

3. Acetoin:NAD+ oxidoreductase, EC 1.1.1.-, 1.1.1.304, 1.1.1.5
   NAD + ACTN <=> NADH + H+ + DTYL  (cytosol)
   Genes: 1601_._7_._peg_._1456

Subsystem: Butanoate metabolism